KBase model GCF_000015405.1: Glycolysis / Gluconeogenesis
Organism: Mycobacterium sp. KMS
19 reactions and 54 genes.
The model file names no subsystems; reactions are grouped by the subsystem or pathway that their identifiers have in BiGG, VMH, KEGG or MetaCyc, so a group may be only a fragment of its pathway.

1. D-Glyceraldehyde-3-phosphate:NAD+ oxidoreductase(phosphorylating) (rxn00781_c0), EC 1.2.1.12, 1.2.1.59
   NAD + Phosphate + Glyceraldehyde3-phosphate <-> NADH + H+ + 1,3-Bisphospho-D-glycerate  (cytosol)
   Genes: MKMS_RS12190

2. ATP:3-phospho-D-glycerate 1-phosphotransferase (rxn01100_c0), EC 2.7.2.3
   ATP + 3-Phosphoglycerate <-> ADP + 1,3-Bisphospho-D-glycerate  (cytosol)
   Genes: MKMS_RS12195

3. 3-Phospho-D-glyceroyl phosphate phosphohydrolase (rxn01103_c0), EC 3.6.1.7
   H2O + 1,3-Bisphospho-D-glycerate -> Phosphate + H+ + 3-Phosphoglycerate  (cytosol)
   Genes: MKMS_RS09920

4. 2-Phospho-D-glycerate 2,3-phosphomutase (rxn01106_c0), EC 5.4.2.1, 5.4.2.11, 5.4.2.12
   2-Phospho-D-glycerate <-> 3-Phosphoglycerate  (cytosol)
   Genes: MKMS_RS26125 and MKMS_RS03365 and MKMS_RS17950

5. GTP:oxaloacetate carboxy-lyase (adding GTP;phosphoenolpyruvate-forming) (rxn00305_c0), EC 4.1.1.32
   Oxaloacetate + GTP -> CO2 + GDP + Phosphoenolpyruvate  (cytosol)
   Genes: MKMS_RS00930

6. ATP:pyruvate 2-O-phosphotransferase (rxn00148_c0), EC 2.7.1.40
   ATP + Pyruvate <-> ADP + Phosphoenolpyruvate + H+  (cytosol)
   Genes: MKMS_RS15465

7. 2-phospho-D-glycerate hydro-lyase (phosphoenolpyruvate-forming) (rxn00459_c0), EC 4.2.1.11
   2-Phospho-D-glycerate <-> H2O + Phosphoenolpyruvate  (cytosol)
   Genes: MKMS_RS21565

8. (S)-Lactate:NAD+ oxidoreductase (rxn00499_c0), EC 1.1.1.27
   NAD + L-Lactate <-> NADH + Pyruvate + H+  (cytosol)
   Genes: MKMS_RS01945

9. pyruvate:thiamin diphosphate acetaldehydetransferase (decarboxylating) (rxn00011_c0), EC 1.2.4.1, 2.2.1.6, 4.1.1.1
   Pyruvate + TPP + H+ -> CO2 + 2-Hydroxyethyl-ThPP  (cytosol)
   Genes: (MKMS_RS11645 and MKMS_RS09680 and MKMS_RS09675) or MKMS_RS17085

10. 2-(alpha-Hydroxyethyl)thiamine diphosphate:lipoamide (rxn02342_c0), EC 1.2.4.1
   Lipoamide + 2-Hydroxyethyl-ThPP <-> TPP + S-Acetyldihydrolipoamide  (cytosol)
   Genes: MKMS_RS17085

11. acetyl-CoA:enzyme N6-(dihydrolipoyl)lysine S-acetyltransferase (rxn01871_c0), EC 2.3.1.12
   Acetyl-CoA + Dihydrolipoamide <-> CoA + S-Acetyldihydrolipoamide  (cytosol)
   Genes: MKMS_RS05515

12. D-glyceraldehyde-3-phosphate aldose-ketose-isomerase (rxn00747_c0), EC 5.3.1.1
   Glyceraldehyde3-phosphate <-> Glycerone-phosphate  (cytosol)
   Genes: MKMS_RS12200

13. Ethanol:NAD+ oxidoreductase (rxn00543_c0), EC 1.1.1.1, 1.1.1.71
   NAD + Ethanol <-> NADH + H+ + Acetaldehyde  (cytosol)
   Genes: MKMS_RS09330 and MKMS_RS10265 and MKMS_RS16390 and MKMS_RS00735 and MKMS_RS08710 and MKMS_RS05530 and MKMS_RS23675 and MKMS_RS07450 and MKMS_RS02605 and MKMS_RS02565 and MKMS_RS01035 and MKMS_RS17300 and MKMS_RS00600 and MKMS_RS23340 and MKMS_RS16175

14. Acetaldehyde:NAD+ oxidoreductase (rxn00506_c0), EC 1.2.1.3, 1.2.1.5
   H2O + NAD + Acetaldehyde -> NADH + Acetate + 2 H+  (cytosol)
   Genes: MKMS_RS18920 and MKMS_RS18710 and MKMS_RS03135 and MKMS_RS09070 and MKMS_RS22365 and MKMS_RS03205 and MKMS_RS01580 and MKMS_RS23670 and MKMS_RS00500 and MKMS_RS09075 and MKMS_RS10200 and MKMS_RS12860 and MKMS_RS01140 and MKMS_RS23305 and MKMS_RS08365 and MKMS_RS09060 and MKMS_RS28145

15. Acetate:CoA ligase (AMP-forming) (rxn00175_c0), EC 6.2.1.1
   ATP + CoA + Acetate <-> PPi + AMP + Acetyl-CoA + H+  (cytosol)
   Genes: MKMS_RS22585 and MKMS_RS24465 and MKMS_RS21430

16. alpha-D-Glucose 1-phosphate 1,6-phosphomutase (rxn00704_c0), EC 5.4.2.2, 5.4.2.5
   Glucose-1-phosphate <-> D-glucose-6-phosphate  (cytosol)
   Genes: MKMS_RS08790

17. alpha-D-Glucose 6-phosphate ketol-isomerase (rxn01977_c0), EC 5.1.3.15, 5.3.1.9
   D-glucose-6-phosphate <-> beta-D-Glucose 6-phosphate  (cytosol)
   Genes: MKMS_RS22045

18. beta-D-Glucose 6-phosphate ketol-isomerase (rxn02380_c0), EC 5.3.1.9
   beta-D-Glucose 6-phosphate <-> D-fructose-6-phosphate  (cytosol)
   Genes: MKMS_RS22045

19. D-glucose 1-epimerase (rxn01171_c0), EC 5.1.3.3
   D-Glucose <-> beta-D-Glucose  (cytosol)
   Genes: MKMS_RS02400

Genes: MKMS_RS17085, MKMS_RS15465, MKMS_RS12190, MKMS_RS18920, MKMS_RS18710, MKMS_RS03135, MKMS_RS09070, MKMS_RS22365, MKMS_RS03205, MKMS_RS01580, MKMS_RS23670, MKMS_RS00500, MKMS_RS09075, MKMS_RS10200, MKMS_RS12860, MKMS_RS01140, MKMS_RS23305, MKMS_RS08365, MKMS_RS09060, MKMS_RS28145, MKMS_RS00930, MKMS_RS22045, MKMS_RS01945, MKMS_RS12200, MKMS_RS05515, MKMS_RS12195, MKMS_RS26125, MKMS_RS03365, MKMS_RS17950, MKMS_RS09920, MKMS_RS09330, MKMS_RS10265, MKMS_RS16390, MKMS_RS00735, MKMS_RS08710, MKMS_RS05530, MKMS_RS23675, MKMS_RS07450, MKMS_RS02605, MKMS_RS02565, MKMS_RS01035, MKMS_RS17300, MKMS_RS00600, MKMS_RS23340, MKMS_RS16175, MKMS_RS11645, MKMS_RS09680, MKMS_RS09675, MKMS_RS21565, MKMS_RS22585, MKMS_RS24465, MKMS_RS21430, MKMS_RS08790, MKMS_RS02400